Arnold2014_WT_cold_Loopless_tpt1 (HAHerrmann/FluxSamplingCol0Fum2): isoleucine synthesis
Organism: Arabidopsis thaliana
6 reactions and 9 genes.

1. Thr dehydratase (ThrDA_h), EC 4.3.1.19
   Threonine => 2-Oxobutanoate + Ammonia  (chloroplast)
   Genes: 4*(OMR1 [AT3G10050]) Closed in the default model.

2. AL synthase (ALS2_h), EC 2.2.1.6
   2-(alpha-Hydroxyethyl)thiamine diphosphate + 2-Oxobutanoate => 2-Aceto-2-hydroxybutanoate + ThPP, Thiamine pyrophosphate  (chloroplast)
   Genes: 2*(CSR1 [AT3G48560]) Closed in the default model.

3. Ketol-acid reductoisomerase (KARI1_h), EC 1.1.1.86
   2-Aceto-2-hydroxybutanoate => (R)-3-Hydroxy-3-methyl-2-oxopentanoate  (chloroplast)
   Genes: AT3G58610 Closed in the default model.

4. Ketol-acid reductoisomerase (KARI2_h), EC 1.1.1.86
   H+, proton + NADPH + (R)-3-Hydroxy-3-methyl-2-oxopentanoate => 2,3-Dihydroxy-3-methylpentanoate + NADP+  (chloroplast)
   Genes: AT3G58610 Closed in the default model.

5. DH-acid dehydratase (DHADA1_h), EC 4.2.1.9
   2,3-Dihydroxy-3-methylpentanoate => H2O, water + 3-Methyl-2-oxopentanoate  (chloroplast)
   Genes: AT3G23940 Closed in the default model.

6. B.-chain-aa transaminase (BAATA1_h), EC 2.6.1.42
   3-Methyl-2-oxopentanoate + Glutamate => Isoleucine + alpha-Ketoglutarate, 2-Oxoglutarate  (chloroplast)
   Genes: BCAT3 [AT3G49680] or BCAT-2 [AT1G10070] or ATBCAT-5 [AT5G65780] Closed in the default model.